Fatty acid elongation in Kluyveromyces lactis (strain ATCC 8585 / CBS 2359 / DSM 70799 / NBRC 1267 / NRRL Y-1140 / WM37)
Subsystem of Path2Models BMID000000140836, a genome-scale metabolic model of Kluyveromyces lactis (strain ATCC 8585 / CBS 2359 / DSM 70799 / NBRC 1267 / NRRL Y-1140 / WM37). It holds 18 reactions and 13 genes.
The model assigns no subsystems; reactions are grouped by the KEGG pathway of their KEGG reaction, so a group may be only a fragment of its pathway. Arrows are two-way because the pipeline did not curate directions.

reaction | equation | compartment | EC | gene rule | PMID
MNXR14765_i: hexadecanoyl-CoA:NADP+ trans-2-oxidoreductase | H(+) + (E)-hexadec-2-enoyl-CoA + NADPH <-> NADP(+) + palmitoyl-CoA | intracellular | 1.3.1.38, 1.3.1.8 | KLLA0F24552g or KLLA0E15181g or KLLA0F09933g | -
MNXR15513_i: trans-Tetradec-2-enoyl-CoA reductase | H(+) + NADPH + trans-tetradec-2-enoyl-CoA <-> myristoyl-CoA(4-) + NADP(+) | intracellular | 1.3.1.38, 1.3.1.8 | KLLA0F24552g or KLLA0E15181g or KLLA0F09933g | -
MNXR15466_i: trans-Dodec-2-enoyl-CoA reductase | H(+) + NADPH + trans-dodec-2-enoyl-CoA(4-) <-> lauroyl-CoA(4-) + NADP(+) | intracellular | 1.3.1.38, 1.3.1.8 | KLLA0F24552g or KLLA0E15181g or KLLA0F09933g | -
MNXR347_i: Lauroyl-CoA:acetyl-CoA C-acyltransferase | CoA + 3-oxotetradecanoyl-CoA <-> acetyl-CoA(4-) + lauroyl-CoA(4-) | intracellular | 2.3.1.155, 2.3.1.16, 2.3.1.9 | KLLA0F10879g | -
MNXR343_i: butanoyl-CoA:acetyl-CoA C-butanoyltransferase | CoA + 3-oxohexanoyl-CoA <-> acetyl-CoA(4-) + butanoyl-CoA | intracellular | 2.3.1.155, 2.3.1.16, 2.3.1.9 | KLLA0D12056g or KLLA0F10879g | -
MNXR344_i: Hexanoyl-CoA:acetyl-CoA C-acyltransferase | CoA + 3-oxooctanoyl-CoA <-> acetyl-CoA(4-) + hexanoyl-CoA | intracellular | 2.3.1.155, 2.3.1.16, 2.3.1.9 | KLLA0F10879g | -
MNXR345_i: Octanoyl-CoA:acetyl-CoA C-acyltransferase | CoA + 3-oxodecanoyl-CoA <-> acetyl-CoA(4-) + octanoyl-CoA(4-) | intracellular | 2.3.1.155, 2.3.1.16, 2.3.1.9 | KLLA0F10879g | -
MNXR346_i: Decanoyl-CoA:acetyl-CoA C-acyltransferase | CoA + 3-oxolauroyl-CoA <-> acetyl-CoA(4-) + decanoyl-CoA | intracellular | 2.3.1.155, 2.3.1.16, 2.3.1.9 | KLLA0F10879g | -
MNXR348_i: myristoyl-CoA:acetylCoA C-myristoyltransferase | CoA + 3-oxopalmitoyl-CoA(4-) <-> acetyl-CoA(4-) + myristoyl-CoA(4-) | intracellular | 2.3.1.155, 2.3.1.16, 2.3.1.9 | KLLA0F10879g | -
MNXR15771_i: trans-Dec-2-enoyl-CoA reductase | H(+) + trans-dec-2-enoyl-CoA + NADPH <-> decanoyl-CoA + NADP(+) | intracellular | 1.3.1.38, 1.3.1.8 | KLLA0F24552g or KLLA0E15181g or KLLA0F09933g | -
MNXR11079_i: trans-Oct-2-enoyl-CoA reductase | H(+) + NADPH + trans-oct-2-enoyl-CoA <-> octanoyl-CoA(4-) + NADP(+) | intracellular | 1.3.1.38, 1.3.1.8 | KLLA0F24552g or KLLA0E15181g or KLLA0F09933g | -
MNXR11078_i: trans-Hex-2-enoyl-CoA reductase | H(+) + NADPH + trans-hex-2-enoyl-CoA <-> NADP(+) + hexanoyl-CoA | intracellular | 1.3.1.38, 1.3.1.8 | KLLA0F24552g or KLLA0E15181g or KLLA0F09933g | -
MNXR48463_i: (3R)-3-Hydroxyacyl-CoA:NADP+ oxidoreductase | H(+) + NADPH + 3-oxo-fatty acyl-CoA <-> NADP(+) + (R)-3-hydroxyacyl-CoA | intracellular | 1.1.1.330, 1.1.1.36 | KLLA0B09812g | -
MNXR47439_i: acyl-CoA:NADP+ 2-oxidoreductase | H(+) + trans-2,3-didehydroacyl-CoA + NADPH <-> acyl-CoA + NADP(+) | intracellular | 1.3.1.37, 1.3.1.38, 1.3.1.8, 1.3.1.93 | KLLA0C04367g or KLLA0F24552g | -
MNXR61150_i: long-chain fatty-acyl-CoA hydrolase | H2O + acyl-CoA <-> CoA + oleate | intracellular | 3.1.2.2 | KLLA0E16523g | -
MNXR61141_i: acyl-CoA:malonyl-CoA C-acyltransferase (decarboxylating) | CoA + CO(2) + 3-oxo-fatty acyl-CoA <-> malonyl-CoA(5-) + acyl-CoA | intracellular | 2.3.1.199 | KLLA0B07777g or KLLA0C03542g | -
MNXR1988_i: Palmitoyl-CoA hydrolase | H2O + palmitoyl-CoA <-> H(+) + palmitate + CoA | intracellular | 3.1.2.2, 3.1.2.22 | KLLA0E16523g or KLLA0B11572g or KLLA0B12936g | -
MNXR48515_i: (3S)-3-Hydroxyacyl-CoA hydro-lyase | H2O + trans-2,3-didehydroacyl-CoA <-> (S)-3-hydroxyacyl-CoA | intracellular | 4.2.1.134, 4.2.1.17, 4.2.1.74 | KLLA0F14146g | -

Genes: KLLA0F24552g, KLLA0E15181g, KLLA0F09933g, KLLA0B09812g, KLLA0C04367g, KLLA0F14146g, KLLA0E16523g, KLLA0B07777g, KLLA0C03542g, KLLA0D12056g, KLLA0F10879g, KLLA0B11572g, KLLA0B12936g